lipid IVA biosynthesis in an organism or community that the file does not name
Subsystem of bin_013 (David-Lee86/min-com-choc), a genome-scale metabolic model of an organism or community that the file does not name. It holds 6 reactions and 2 genes.

- UDP-N-acetyl-α-D-glucosamine + a (3R)-3-hydroxytetradecanoyl-[acp] -> UDP-3-O-[(3R)-3-hydroxymyristoyl]-N-acetyl-α-D-glucosamine + a soluble [acyl-carrier protein] in the cytosol. (R)-3-Hydroxytetradecanoly-[acyl-carrier-protein]:UDP-N-acetyl-, no gene assigned.
- UDP-3-O-[(3R)-3-hydroxymyristoyl]-N-acetyl-α-D-glucosamine + H2O -> UDP-3-O-[(3R)-3-hydroxymyristoyl]-α-D-glucosamine + acetate in the cytosol. UDP-3-O-acetylglucosamine deacetylase, encoded by bin_013_contig13_16491_17408_-.
- a (3R)-3-hydroxytetradecanoyl-[acp] + UDP-3-O-[(3R)-3-hydroxymyristoyl]-α-D-glucosamine -> UDP-2-N,3-O-bis[(3R)-3-hydroxytetradecanoyl]-α-D-glucosamine + a soluble [acyl-carrier protein] + H+ in the cytosol. UDP-3-O-(3-hydroxymyristoyl)glucosamine acyltransferase, no gene assigned.
- lipid X (E. coli) + UDP-2-N,3-O-bis[(3R)-3-hydroxytetradecanoyl]-α-D-glucosamine -> lipid A disaccharide (E. coli) + UDP + H+ in the cytosol. UDP-2,3-bis(3-hydroxytetradecanoyl)-beta-D-glucosamine:2,3-bis-(3-, no gene assigned.
- lipid A disaccharide (E. coli) + ATP -> lipid IVA (E. coli) + ADP + H+ in the cytosol. ATP:2,3,2',3'-tetrakis(3-hydroxytetradecanoyl)-D-glucosaminyl-beta-, encoded by bin_013_contig62_117132_118115_+.
- H2O + UDP-2-N,3-O-bis[(3R)-3-hydroxytetradecanoyl]-α-D-glucosamine -> 2 H+ + lipid X (E. coli) + UMP in the cytosol. UDP-2,3-bis(3-hydroxytetradecanoyl)glucosamine diphosphatase, no gene assigned.